Pathway: Glyoxylate and dicarboxylate metabolism - Rickettsia typhi TH1527
KEGG pathway rtt00630
Organism: Rickettsia typhi TH1527 (Prokaryotes > Bacteria > Alphaproteobacteria > Rickettsia)
Genes are placed on KEGG's reference pathway by orthology. The organism may not use every step.
Class: Metabolism > Carbohydrate metabolism

Glyoxylate cycle (module M00012, partly present)
1) Acetyl-CoA + Oxaloacetate <=> Citrate. Citrate + CoA <=> Acetyl-CoA + H2O + Oxaloacetate (R00351, EC 2.3.3.1). Catalysed by citrate synthase: gltA (RTTH1527_03995).
2) Citrate <=> cis-Aconitate. Citrate <=> cis-Aconitate + H2O (R01325, EC 4.2.1.3). Catalysed by aconitate hydratase: RTTH1527_03780.
3) cis-Aconitate <=> Isocitrate. Isocitrate <=> cis-Aconitate + H2O (R01900, EC 4.2.1.3). Catalysed by aconitate hydratase: RTTH1527_03780.
4) Isocitrate => Glyoxylate. Reaction R00479. No gene is listed for this step.
5) Acetyl-CoA + Glyoxylate => (S)-Malate. Reaction R00472 or R00473 then R10612. No gene is listed for this step.
6) (S)-Malate <=> Oxaloacetate. (S)-Malate + NAD+ <=> Oxaloacetate + NADH + H+ (R00342, EC 1.1.1.37). Catalysed by malate dehydrogenase: RTTH1527_01785.

Further reactions
- Acetyl-CoA => Acetoacetyl-CoA. 2 Acetyl-CoA <=> CoA + Acetoacetyl-CoA (R00238, EC 2.3.1.9). Catalysed by acetyl-CoA C-acetyltransferase: RTTH1527_03470.
- Acetoacetyl-CoA => (R)-3-Hydroxybutanoyl-CoA. (R)-3-Hydroxybutanoyl-CoA + NADP+ <=> Acetoacetyl-CoA + NADPH + H+ (R01977, EC 1.1.1.36). Catalysed by acetoacetyl-CoA reductase: RTTH1527_00465.
- Propanoyl-CoA => (S)-Methylmalonyl-CoA. ATP + Propanoyl-CoA + HCO3- <=> ADP + Orthophosphate + (S)-Methylmalonyl-CoA (R01859, EC 6.4.1.3). Catalysed by propionyl-CoA carboxylase alpha subunit: RTTH1527_02925; propionyl-CoA carboxylase beta subunit: RTTH1527_02930.
- Glycine => L-Serine. 5,10-Methylenetetrahydrofolate + Glycine + H2O <=> Tetrahydrofolate + L-Serine (R00945, EC 2.1.2.1). Catalysed by glycine hydroxymethyltransferase: glyA (RTTH1527_03500).
- Glycine => Ammonia. Glycine + Tetrahydrofolate + NAD+ <=> 5,10-Methylenetetrahydrofolate + Ammonia + CO2 + NADH + H+ (R01221, EC 1.4.1.27). Catalysed by dihydrolipoyl dehydrogenase: RTTH1527_03810, RTTH1527_02195.
- L-Glutamate => L-Glutamine. ATP + L-Glutamate + Ammonia <=> ADP + Orthophosphate + L-Glutamine (R00253, EC 6.3.1.2). Catalysed by glutamine synthetase: RTTH1527_02350.
